The Consensus Genome-Scale Metabolic Model of Yeast (hongzhonglu/digital_cell_course): genome-scale metabolic model of Saccharomyces cerevisiae S288C
File BY4741_Stressed_1784042160_C50_BY35.xml in the GitHub repository hongzhonglu/digital_cell_course.

The model has 2577 reactions, 2322 metabolites and 716 genes. Metabolites by compartment: cytoplasm 743, extracellular 277, mitochondrion 255, endoplasmic reticulum membrane 214, lipid particle 144, mitochondrial membrane 120, endoplasmic reticulum 104, peroxisome 95, cell envelope 81, nucleus 66, vacuolar membrane 62, Golgi membrane 62, Golgi 54, vacuole 45.

Subsystems (reactions, genes):
- Exchange reaction: 273, 0
- Transport [c, e]: 198, 76
- SLIME reaction: 188, 0
- Glycerolipid metabolism: 175, 23
- Inositol phosphate metabolism: 111, 12
- Transport [c, m]: 104, 22
- Glycerophospholipid metabolism: 93, 14
- Transport [erm, lp]: 78, 0
- Transport [c, erm]: 72, 3
- Sphingolipid metabolism: 67, 4
- Purine metabolism: 60, 31
- Transport [c, v]: 49, 17
- Transport [c, n]: 49, 0
- Pyrimidine metabolism: 45, 20
- Transport [ce, erm]: 44, 0
- Transport [er, g]: 41, 1
- Transport [erm, vm]: 40, 0
- Fatty acid degradation: 37, 2
- Transport [c, lp]: 34, 0
- Transport [c, ce]: 30, 5
- Transport [erm, mm]: 30, 0
- Transport [c, er]: 29, 5
- Terpenoid backbone biosynthesis: 28, 10
- Transport [c, p]: 28, 1
- tRNA metabolism: 25, 26
- Glycine, serine and threonine metabolism: 24, 20
- Transport [erm, gm]: 24, 0
- Glycolysis / gluconeogenesis: 23, 38
- Valine, leucine and isoleucine metabolism: 21, 11
- Arginine and proline metabolism: 21, 12
- Phenylalanine, tyrosine and tryptophan biosynthesis: 20, 14
- Fatty acid biosynthesis: 20, 8
- Fatty acid ester pathway: 18, 21
- Cysteine and methionine metabolism: 17, 17
- Steroid biosynthesis: 17, 13
- Citrate cycle (TCA cycle): 17, 22
- Pentose phosphate pathway: 15, 20
- Transport [c, vm]: 14, 1
- Transport [c, mm]: 14, 0
- Riboflavin metabolism: 13, 13
- Tryptophan metabolism: 13, 12
- Complex alcohol metabolism: 13, 12
- Porphyrin and chlorophyll metabolism: 13, 22
- Sulfur metabolism: 12, 11
- Alanine, aspartate and glutamate metabolism: 12, 14
- Glutathione metabolism: 12, 20
- Dipeptidases: 12, 3
- Pyruvate metabolism: 11, 17
- Histidine metabolism: 11, 8
- Oxidative phosphorylation: 11, 54
- Transport [c, g]: 11, 0
- Pantothenate and coa biosynthesis: 10, 10
- N-glycan biosynthesis: 10, 19
- Alternate carbon metabolism: 10, 4
- Starch and sucrose metabolism: 9, 21
- Folate biosynthesis: 9, 7
- Amino sugar and nucleotide sugar metabolism: 9, 11
- Growth: 9, 0
- Lysine metabolism: 8, 13
- Tyrosine metabolism: 8, 4
- Thiamine metabolism: 8, 5
- Nicotinate and nicotinamide metabolism: 8, 8
- Transport [erm, n]: 8, 0
- Transport [vm, gm]: 8, 0
- Transport [vm, ce]: 8, 0
- One carbon pool by folate: 7, 4
- Arginine biosynthesis: 7, 6
- Glyoxylate and dicarboxylate metabolism: 7, 3
- Butanoate metabolism: 6, 5
- Phenylalanine metabolism: 6, 10
- Pentose and glucuronate interconversions: 6, 2
- Fructose and mannose metabolism: 6, 7
- Vitamin b6 metabolism: 6, 2
- Nitrogen metabolism: 6, 2
- Transport [c, gm]: 6, 0
- Methylglyoxal metabolism: 6, 6
- Galactose metabolism: 5, 2
- Transport [p, m]: 5, 0
- Ubiquinone and other terpenoid-quinone biosynthesis: 4, 1
- Beta-alanine metabolism: 4, 3
- Transport [erm, er]: 4, 0
- Transport [m, mm]: 4, 2
- Glycosylphosphatidylinositol (gpi)-anchor biosynthesis: 3, 4
- Biosynthesis of unsaturated fatty acids: 3, 1
- Cellular response to anaerobic conditions: 2, 1
- C5-branched dibasic acid metabolism: 2, 0
- Superoxide metabolism: 2, 2
- Ascorbate and aldarate metabolism: 2, 1
- Lipoic acid metabolism: 2, 1
- Taurine and hypotaurine metabolism: 2, 0
- Biotin metabolism: 1, 0
- Propanoate metabolism: 1, 0
- Transport [m, v]: 1, 2
- Other: 1, 1
- Insect hormone biosynthesis: 1, 1

Biomass reaction biomass pseudoreaction: 55.3 ATP + 55.3 H2O + lipid + protein + carbohydrate + RNA + DNA + cofactor + ion => 55.3 ADP + biomass + 55.3 H+ + 55.3 phosphate